Streptococcus_thermophilus_LMG18311 (SystemsBioinformatics/pub-data): Sterol Biosynthesis
Organism: Streptococcus thermophilus
3 reactions and 3 genes.
The model file names no subsystems; reactions are grouped by the subsystem or pathway that their identifiers have in BiGG, VMH, KEGG or MetaCyc, so a group may be only a fragment of its pathway.

reaction | equation | compartment | EC | gene rule | PMID
Hydroxymethylglutaryl CoA reductase | R Mevalonate + 2 Nicotinamide adenine dinucleotide phosphate + Coenzyme A ⇌ 2 Nicotinamide adenine dinucleotide phosphate reduced + Hydroxymethylglutaryl CoA + 2 H | cytosol | 1.1.1.34 | stu0576 | -
phosphomevalonate kinase | ATP + R 5 Phosphomevalonate → ADP + R 5 Diphosphomevalonate | cytosol | 2.7.4.2 | stu0561 | -
diphosphomevalonate decarboxylase | R 5 Diphosphomevalonate + ATP → CO2 + Isopentenyl diphosphate + Phosphate + ADP | cytosol | 4.1.1.33 | stu0560 | -